pyruvate fermentation to isobutanol (engineered) in an organism or community that the file does not name
Subsystem of filtered-Reactions.tbl (DriesClose/Validation-PaRMMoSaHN), a genome-scale metabolic model of an organism or community that the file does not name. It holds 35 reactions and 13 genes.

reaction | equation | compartment | EC | gene rule | PMID
rxn00543_c0: Ethanol:NAD+ oxidoreductase | NAD + Ethanol ⇌ H+ + NADH + Acetaldehyde | cytosol | 1.1.1.1 | KDHFCO_12640 | -
rxn00763_c0: Glycerol:NAD+ oxidoreductase | NAD + Glycerol ⇌ H+ + NADH + D-Glyceraldehyde | cytosol | 1.1.1.1 | KDHFCO_01455 or KDHFCO_01865 or KDHFCO_06540 or KDHFCO_10675 or KDHFCO_12640 | -
rxn01530_c0: Retinol:NAD+ oxidoreductase | NAD + Retinol ⇌ H+ + NADH + Retinal | cytosol | 1.1.1.1 | KDHFCO_12640 | -
rxn01710_c0: Propane-1,3-diol:NAD+ 1-oxidoreductase | H+ + NADH + Propanal ⇌ NAD + Optal | cytosol | 1.1.1.1 | KDHFCO_12640 | -
rxn01902_c0: Phenylethylalcohol:NAD+ oxidoreductase | NAD + 2-phenylethanol ⇌ H+ + NADH + alpha-Tolualdehyde | cytosol | 1.1.1.1 | KDHFCO_12640 | -
rxn02996_c0: 4-Hydroxyphenylethanol:NAD+ oxidoreductase | NAD + Tyrosol ⇌ H+ + NADH + 4-Hydroxyphenylacetaldehyde | cytosol | 1.1.1.1 | KDHFCO_12640 | -
rxn03282_c0: rxn03282 | NAD + 5beta-Cholestane-3alpha,7alpha,26-triol ⇌ H+ + NADH + 3alpha,7alpha-Dihydroxy-5beta-cholestan-26-al | cytosol | 1.1.1.1 | KDHFCO_12640 | -
rxn03333_c0: 3,4-Dihydroxyphenylethyleneglycol:NAD+ oxidoreductase | NAD + 3,4-Dihydroxyphenylethyleneglycol ⇌ H+ + NADH + 3,4-Dihydroxymandelaldehyde | cytosol | 1.1.1.1 | KDHFCO_12640 | -
rxn03955_c0: 3-Methylbutanol:NAD(P) oxidoreductase | NAD + Isoamyl alcohol ⇌ H+ + NADH + 3-Methylbutanal | cytosol | 1.1.1.1 | KDHFCO_12640 | -
rxn04726_c0: 1-hydroxymethylnaphthalene:NAD+ oxidoreductase | NAD + 1-Naphthalenemethanol ⇌ H+ + NADH + 1-Naphthaldehyde | cytosol | 1.1.1.1 | KDHFCO_12640 | -
rxn04736_c0: (2-naphthyl)methanol:NAD+ oxidoreductase | NAD + (2-Naphthyl)methanol ⇌ H+ + NADH + 2-Naphthaldehyde | cytosol | 1.1.1.1 | KDHFCO_12640 | -
rxn04908_c0: Trichloroethanol:NAD+ oxidoreductase | H+ + NADH + Chloral hydrate → H2O + NAD + Trichloroethanol | cytosol | 1.1.1.1 | KDHFCO_12640 | -
rxn11809_c0: alcophosphamide:NAD+ oxidoreductase | H+ + NADH + Aldophosphamide ⇌ NAD + Alcophosphamide | cytosol | 1.1.1.1 | KDHFCO_12640 | -
rxn11834_c0: 2-phenyl-1,3-propanediol monocarbamate:NAD+ oxidoreductase | NAD + 2-Phenyl-1,3-propanediol monocarbamate ⇌ H+ + NADH + 3-Carbamoyl-2-phenylpropionaldehyde | cytosol | 1.1.1.1 | KDHFCO_12640 | -
rxn11838_c0: 4-hydroxy-5-phenyltetrahydro-1,3-oxazin-2-one:NAD+ oxidoreductase | NAD + 4-Hydroxy-5-phenyltetrahydro-1,3-oxazin-2-one ⇌ H+ + NADH + 5-Phenyl-1,3-oxazinane-2,4-dione | cytosol | 1.1.1.1 | KDHFCO_12640 | -
rxn14054_c0: trans-3-Chloro-2-propene-1-ol:NAD+ oxidoreductase | NAD + trans-3-Chloro-2-propene-1-ol ⇌ H+ + NADH + 3-Chloroallyl aldehyde | cytosol | 1.1.1.1 | KDHFCO_12640 | -
rxn14089_c0: cis-3-Chloro-2-propene-1-ol:NAD+ oxidoreductase | NAD + cis-3-Chloro-2-propene-1-ol ⇌ H+ + NADH + cis-3-Chloroallyl aldehyde | cytosol | 1.1.1.1 | KDHFCO_12640 | -
rxn15466_c0: (R)-2,3-Dihydroxy-3-methylbutanoate:NADP+ oxidoreductase (isomerizing) | NADP + (2R)-2,3-dihydroxy-3-methylbutanoate ⇌ H+ + NADPH + (2S)-2-hydroxy-2-methyl-3-oxobutanoate | cytosol | 1.1.1.86, 1.1.1.89 | KDHFCO_06680 | -
rxn15491_c0: (S)-2-Acetolactate pyruvate-lyase (carboxylating) | TPP + (2S)-2-hydroxy-2-methyl-3-oxobutanoate ⇌ Pyruvate + 2-Hydroxyethyl-ThPP | cytosol | 2.2.1.6, 4.1.3.18 | KDHFCO_06685 and (KDHFCO_06690 or KDHFCO_06850 or KDHFCO_12040) | -
rxn00003_c0: pyruvate:pyruvate acetaldehydetransferase (decarboxylating) | H+ + 2 Pyruvate → CO2 + ALCTT | cytosol | 2.2.1.6, 4.1.3.18 | KDHFCO_06685 and (KDHFCO_06690 or KDHFCO_06850 or KDHFCO_12040) | -
rxn02185_c0: 2-Acetolactate pyruvate-lyase (carboxylating) | ALCTT + TPP ⇌ Pyruvate + 2-Hydroxyethyl-ThPP | cytosol | 2.2.1.6, 4.1.3.18 | KDHFCO_06685 and (KDHFCO_06690 or KDHFCO_06850 or KDHFCO_12040) | -
rxn00011_c0: pyruvate:thiamin diphosphate acetaldehydetransferase (decarboxylating) | H+ + Pyruvate + TPP → CO2 + 2-Hydroxyethyl-ThPP | cytosol | 2.2.1.6, 4.1.3.18 | KDHFCO_00395 and (KDHFCO_00400 or KDHFCO_06685) and (KDHFCO_06690 or KDHFCO_06850 or KDHFCO_12040) | -
rxn03194_c0: (S)-2-Aceto-2-hydroxybutanoate pyruvate-lyase (carboxylating) | 2-Hydroxyethyl-ThPP + 2-Oxobutyrate ⇌ TPP + 2-Aceto-2-hydroxybutanoate | cytosol | 2.2.1.6, 4.1.3.18 | KDHFCO_06685 and (KDHFCO_06690 or KDHFCO_06850 or KDHFCO_12040) | -
rxn03436_c0: (S)-2-Aceto-2-hydroxybutanoate:NADP+ oxidoreductase (isomerizing) | 2-Aceto-2-hydroxybutanoate ⇌ (R)-3-Hydroxy-3-methyl-2-oxopentanoate | cytosol | 1.1.1.86, 1.1.1.89 | KDHFCO_06680 | -
rxn03435_c0: (R)-2,3-Dihydroxy-3-methylpentanoate:NADP+ oxidoreductase (isomerizing) | NADP + 2,3-Dihydroxy-3-methylvalerate ⇌ H+ + NADPH + (R)-3-Hydroxy-3-methyl-2-oxopentanoate | cytosol | 1.1.1.86, 1.1.1.89 | KDHFCO_06680 | -
rxn08764_c0: ketol-acid reductoisomerase (2-Acetolactate) | H+ + NADPH + 2-Aceto-2-hydroxybutanoate ⇌ NADP + 2,3-Dihydroxy-3-methylvalerate | cytosol | 1.1.1.86, 1.1.1.89 | KDHFCO_06680 | -
rxn03437_c0: (R)-2,3-Dihydroxy-3-methylpentanoate hydro-lyase | 2,3-Dihydroxy-3-methylvalerate → H2O + 3MOP | cytosol | 4.2.1.9 | KDHFCO_06695 | -
rxn09889_c0: dihydroxy-acid dehydratase (2,3-dihydroxy-3-methylpentanoate) | 2,3-Dihydroxy-3-methylvalerate → H2O + (R)-2-Oxo-3-methylpentanoate | cytosol | 4.2.1.9 | KDHFCO_06695 | -
rxn08043_c0: pyruvate:2-oxobutanoate acetaldehydetransferase (decarboxylating) | H+ + Pyruvate + 2-Oxobutyrate → CO2 + 2-Aceto-2-hydroxybutanoate | cytosol | 2.2.1.6, 4.1.3.18 | KDHFCO_06685 and (KDHFCO_06690 or KDHFCO_06850 or KDHFCO_12040) | -
rxn15021_c0: pyruvate:pyruvate acetaldehydetransferase (decarboxylating) | H+ + 2 Pyruvate → CO2 + (2S)-2-hydroxy-2-methyl-3-oxobutanoate | cytosol | 2.2.1.6, 4.1.3.18 | KDHFCO_06685 and (KDHFCO_06690 or KDHFCO_06850 or KDHFCO_12040) | -
rxn15511_c0: (S)-2-Acetolactate methylmutase | (2S)-2-hydroxy-2-methyl-3-oxobutanoate ⇌ 2-Oxo-3-hydroxyisovalerate | cytosol | 1.1.1.86, 1.1.1.89 | KDHFCO_06680 | -
rxn03068_c0: (R)-2,3-Dihydroxy-3-methylbutanoate:NADP+ oxidoreductase (isomerizing) | NADP + 2,3-Dihydroxy-isovalerate ⇌ H+ + NADPH + 2-Oxo-3-hydroxyisovalerate | cytosol | 1.1.1.86, 1.1.1.89 | KDHFCO_06680 | -
rxn02186_c0: 2,3-Dihydroxy-3-methylbutanoate:NADP+ oxidoreductase (isomerizing) | H+ + ALCTT + NADPH → NADP + 2,3-Dihydroxy-isovalerate | cytosol | 1.1.1.86, 1.1.1.89 | KDHFCO_06680 | -
rxn00898_c0: 2,3-Dihydroxy-3-methylbutanoate hydro-lyase | 2,3-Dihydroxy-isovalerate → H2O + 3-Methyl-2-oxobutanoate | cytosol | 4.2.1.9 | KDHFCO_06695 | -
rxn15467_c0: (R)-2,3-Dihydroxy-3-methylbutanoate hydro-lyase | (2R)-2,3-dihydroxy-3-methylbutanoate → H2O + 3-Methyl-2-oxobutanoate | cytosol | 4.2.1.9 | KDHFCO_06695 | -